O-Antigen nucleotide sugar biosynthesis - Curtobacterium sp. 458
KEGG pathway curb00541
Organism: Curtobacterium sp. 458 (Prokaryotes > Bacteria > Actinomycetota > Curtobacterium)
Genes are placed on KEGG's reference pathway by orthology. The organism may not use every step.
Only part of this genome's gene assignments is listed here.
Class: Metabolism > Glycan biosynthesis and metabolism

Reactions
* dTDP-glucose => dTDP-4-oxo-6-deoxy-D-glucose. dTDP-glucose <=> dTDP-4-oxo-6-deoxy-D-glucose + H2O (R06513, EC 4.2.1.46). Catalysed by dTDP-glucose 4,6-dehydratase: rfbB (QPJ90_11415).
* N-Acetyl-alpha-D-glucosamine 1-phosphate => UDP-N-acetyl-alpha-D-glucosamine. UTP + N-Acetyl-alpha-D-glucosamine 1-phosphate <=> Diphosphate + UDP-N-acetyl-alpha-D-glucosamine (R00416, EC 2.7.7.23). Catalysed by bifunctional UDP-N-acetylglucosamine pyrophosphorylase / glucosamine-1-phosphate N-acetyltransferase: glmU (QPJ90_01075).
